Peptidoglycan Biosynthesis|Photorespiration (oxidative C2 cycle)|Glutamine synthetases|Peptidoglycan Biosynthesis 2|Glutamine, Glutamate, Aspartate and Asparagine Biosynthesis|Ammonia assimilation in an organism or community that the file does not name
Subsystem of MEintmetabat6647Balanced (celawson87/reverseEcology), a genome-scale metabolic model of an organism or community that the file does not name. It holds 3 reactions and 1 gene.

- ATP + Undecaprenyl-diphospho-N-acetylmuramoyl--N-acetylglucosamine-L-ala-D-glu-meso-2-6-diaminopimeloyl-D-ala-D-ala + NH3 => H+ + Phosphate + ADP + Undecaprenyl-diphospho-N-acetylmuramoyl-(N-acetylglucosamine)-L-alanyl-D-glutaminyl-meso-2,6-diaminopimeloyl-D-alanyl-D-alanine in the cytoplasm. Undecaprenyl-diphospho-N-acetylmuramoyl-(N-acetylglucosamine)- (EC 6.3.1.2), encoded by kb|g.236123.CDS.247.
- ATP + NH3 + Undecaprenyl-diphospho-N-acetylmuramoyl-(N-acetylglucosamine)-L-alanyl-gamma-D-glutamyl-L-lysyl-D-alanyl-D-alanine => H+ + Phosphate + ADP + Undecaprenyl-diphospho-N-acetylmuramoyl-(N-acetylglucosamine)-L-alanyl-D-isoglutaminyl-L-lysyl-D-alanyl-D-alanine in the cytoplasm. Undecaprenyl-diphospho-N-acetylmuramoyl-(N-acetylglucosamine)- (EC 6.3.1.2), encoded by kb|g.236123.CDS.247.
- ATP + NH3 + Undecaprenyl-diphospho-N-acetylmuramoyl-(N-acetylglucosamine)-L-alanyl-D-glutamyl-L-lysyl-D-alanyl-D-alanine => H+ + Phosphate + ADP + Undecaprenyl-diphospho-N-acetylmuramoyl-(N-acetylglucosamine)-L-alanyl-D-glutaminyl-L-lysyl-D-alanyl-D-alanine in the cytoplasm. Undecaprenyl-diphospho-N-acetylmuramoyl-(N-acetylglucosamine)- (EC 6.3.1.2), encoded by kb|g.236123.CDS.247.